iOpol (iAMB-RWTH-Aachen/Opol-GSMM): Fatty Acid Degradation
Organism: an organism or community that the file does not name
32 reactions and 11 genes.
The model file names no subsystems; reactions are grouped by the subsystem or pathway that their identifiers have in BiGG, VMH, KEGG or MetaCyc, so a group may be only a fragment of its pathway.

1. Octadecenoyl-CoA desaturase (n-C18:1CoA -> n-C18:2CoA), EC 1.14.19.1
   H+ + NADPH + Octadecenoyl-CoA + Oxygen => 2 H2O + NADP + Octadecynoyl-CoA  (cytosol)
   Genes: OGAPODRAFT_15704

2. Octadecadienoyl-CoA desaturase (n-C18:2CoA -> n-C18:3CoA)
   H+ + NADPH + Octadecynoyl-CoA + Oxygen => 2 H2O + NADP + (9Z,12Z,15Z)-Octadecatrienoyl-CoA  (cytosol)
   Genes: OGAPODRAFT_15704

3. peroxisomal acyl-CoA thioesterase
   H2O + Tetracosanoyl-CoA => CoA + H+ + tetracosanoate  (peroxisome)
   Genes: OGAPODRAFT_94215

4. fatty-acid--CoA ligase (tetradecanoate), EC 6.2.1.3
   ATP + CoA + tetradecanoate => Tetradecanoyl-CoA + Diphosphate + AMP  (cytosol)
   Genes: OGAPODRAFT_15190

5. fatty acid oxidation
   6 CoA + 6 H2O + Tetradecenoyl-CoA + 6 Oxygen + 6 NAD+ + NADPH => 5 H+ + 6 H2O2 + 7 Acetyl-CoA + 6 NADH + NADP  (peroxisome)
   Genes: OGAPODRAFT_15513 or OGAPODRAFT_94867 or OGAPODRAFT_15216 or OGAPODRAFT_93183 or OGAPODRAFT_16776

6. Fatty acid oxidation
   6 CoA + 6 H2O + Tetradecenoyl-CoA + 5 Oxygen + 6 NAD+ => 6 H+ + 5 H2O2 + 7 Acetyl-CoA + 6 NADH  (peroxisome)
   Genes: OGAPODRAFT_15513 or OGAPODRAFT_94867 or OGAPODRAFT_93183 or OGAPODRAFT_16776

7. Fatty acid oxidation
   7 CoA + 7 H2O + Hexadecenoyl-CoA + 7 Oxygen + 7 NAD+ + NADPH => 6 H+ + 7 H2O2 + 8 Acetyl-CoA + 7 NADH + NADP  (peroxisome)
   Genes: OGAPODRAFT_15513 or OGAPODRAFT_94867 or OGAPODRAFT_15216 or OGAPODRAFT_93183 or OGAPODRAFT_16776

8. Fatty acid oxidation
   7 CoA + 7 H2O + Hexadecenoyl-CoA + 6 Oxygen + 7 NAD+ => 7 H+ + 6 H2O2 + 8 Acetyl-CoA + 7 NADH  (peroxisome)
   Genes: OGAPODRAFT_15513 or OGAPODRAFT_94867 or OGAPODRAFT_93183 or OGAPODRAFT_16776

9. Fatty acid oxidation
   8 CoA + Octadecenoyl-CoA + 8 H2O + 8 Oxygen + 8 NAD+ + NADPH => 7 H+ + 8 H2O2 + 9 Acetyl-CoA + 8 NADH + NADP  (peroxisome)
   Genes: OGAPODRAFT_15513 or OGAPODRAFT_94867 or OGAPODRAFT_15216 or OGAPODRAFT_93183 or OGAPODRAFT_16776

10. Fatty acid oxidation
   8 CoA + Octadecenoyl-CoA + 8 H2O + 7 Oxygen + 8 NAD+ => 8 H+ + 7 H2O2 + 9 Acetyl-CoA + 8 NADH  (peroxisome)
   Genes: OGAPODRAFT_15513 or OGAPODRAFT_94867 or OGAPODRAFT_93183 or OGAPODRAFT_16776

11. peroxisomal acyl-CoA thioesterase, EC 3.1.2.2
   H2O + Decanoyl-CoA => CoA + H+ + Decanoate  (peroxisome)
   Genes: OGAPODRAFT_94215

12. peroxisomal acyl-CoA thioesterase, EC 3.1.2.2
   H2O + Dodecanoyl-CoA => CoA + H+ + Dodecanoate  (peroxisome)
   Genes: OGAPODRAFT_94215

13. peroxisomal acyl-CoA thioesterase, EC 3.1.2.2
   H2O + Tetradecanoyl-CoA => CoA + H+ + tetradecanoate  (peroxisome)
   Genes: OGAPODRAFT_94215

14. peroxisomal acyl-CoA thioesterase, EC 3.1.2.2
   Stearoyl-CoA + H2O => CoA + octadecanoate + H+  (peroxisome)
   Genes: OGAPODRAFT_94215

15. peroxisomal acyl-CoA thioesterase
   H2O + Octanoyl-CoA => CoA + H+ + octanoate  (peroxisome)
   Genes: OGAPODRAFT_94215

16. acyl-CoA oxidase (hexacanoyl-CoA), peroxisomal, EC 1.3.3.6
   Hexacosanoyl-CoA + Oxygen => H2O2 + trans-hexacosa-2-enoyl-CoA  (peroxisome)
   Genes: OGAPODRAFT_15513

17. 3-hydroxyacyl-CoA dehydratase (3-hydroxyhexacosyl-CoA), peroxisomal, EC 4.2.1.17
   (S)-3-Hydroxyhexacosyl-CoA <=> H2O + trans-hexacosa-2-enoyl-CoA  (peroxisome)
   Genes: OGAPODRAFT_16776 or OGAPODRAFT_81917

18. acyl-CoA oxidase (decanoyl-CoA), peroxisomal, EC 1.3.3.6
   Oxygen + Decanoyl-CoA => H2O2 + trans-Dec-2-enoyl-CoA  (peroxisome)
   Genes: OGAPODRAFT_15513

19. 3-hydroxyacyl-CoA dehydratase (3-hydroxydecanoyl-CoA), peroxisomal, EC 4.2.1.17
   (S)-3-Hydroxydecanoyl-CoA <=> H2O + trans-Dec-2-enoyl-CoA  (peroxisome)
   Genes: OGAPODRAFT_16776 or OGAPODRAFT_81917

20. acyl-CoA oxidase (dodecanoyl-CoA), peroxisomal, EC 1.3.3.6
   Oxygen + Dodecanoyl-CoA => H2O2 + trans-Dodec-2-enoyl-CoA  (peroxisome)
   Genes: OGAPODRAFT_15513

21. 3-hydroxyacyl-CoA dehydratase (3-hydroxydodecanoyl-CoA), peroxisomal, EC 4.2.1.17
   (S)-3-Hydroxydodecanoyl-CoA <=> H2O + trans-Dodec-2-enoyl-CoA  (peroxisome)
   Genes: OGAPODRAFT_16776 or OGAPODRAFT_81917

22. acyl-CpA oxidase (tetradecanoyl-CoA), peroxisomal, EC 1.3.3.6
   Oxygen + Tetradecanoyl-CoA => H2O2 + trans-Tetradec-2-enoyl-CoA  (peroxisome)
   Genes: OGAPODRAFT_15513

23. 3-hydroxyacyl-CoA dehydratase (3-hydroxytetradecanoyl-CoA), peroxisomal, EC 4.2.1.17
   (S)-3-Hydroxytetradecanoyl-CoA <=> H2O + trans-Tetradec-2-enoyl-CoA  (peroxisome)
   Genes: OGAPODRAFT_16776 or OGAPODRAFT_81917

24. acyl-CoA oxidase (octadecanoyl-CoA), peroxisomal, EC 1.3.3.6
   Stearoyl-CoA + Oxygen => H2O2 + trans-Octadec-2-enoyl-CoA  (peroxisome)
   Genes: OGAPODRAFT_15513

25. 3-hydroxyacyl-CoA dehydratase (3-hydroxyoctadecanoyl-CoA), peroxisomal, EC 4.2.1.17
   (S)-3-Hydroxyoctadecanoyl-CoA <=> H2O + trans-Octadec-2-enoyl-CoA  (peroxisome)
   Genes: OGAPODRAFT_16776 or OGAPODRAFT_81917

26. 3-hydroxyacyl-CoA dehydrogenase (3-oxohexacosyl-CoA), peroxisomal, EC 1.1.1.35
   NAD+ + (S)-3-Hydroxyhexacosyl-CoA <=> H+ + NADH + 3-Oxohexacosyl-CoA  (peroxisome)
   Genes: OGAPODRAFT_15214 or OGAPODRAFT_16476 or OGAPODRAFT_16776

27. 3-hydroxyacyl-CoA dehydrogenase (3-oxodecanoyl-CoA), peroxisomal, EC 1.1.1.35
   H+ + NADH + 3-Oxodecanoyl-CoA <=> NAD+ + (S)-3-Hydroxydecanoyl-CoA  (peroxisome)
   Genes: OGAPODRAFT_15214 or OGAPODRAFT_16476 or OGAPODRAFT_16776

28. 3-hydroxyacyl-CoA dehydrogenase (3-oxodecanoyl-CoA), peroxisomal, EC 1.1.1.35
   H+ + NADH + 3-Oxododecanoyl-CoA <=> NAD+ + (S)-3-Hydroxydodecanoyl-CoA  (peroxisome)
   Genes: OGAPODRAFT_15214 or OGAPODRAFT_16476 or OGAPODRAFT_16776

29. 3-Hydroxyacyl-CoA dehydrogenase (3-oxotetradecanoyl-CoA), peroxisomal, EC 1.1.1.35
   H+ + NADH + 3-Oxotetradecanoyl-CoA <=> NAD+ + (S)-3-Hydroxytetradecanoyl-CoA  (peroxisome)
   Genes: OGAPODRAFT_15214 or OGAPODRAFT_16476 or OGAPODRAFT_16776

30. 3-hydroxyacyl-CoA dehydrogenase (3-oxohexadecanoyl-CoA), peroxisomal, EC 1.1.1.35
   H+ + NADH + 3-Oxohexadecanoyl-CoA <=> NAD+ + (S)-3-Hydroxyhexadecanoyl-CoA  (peroxisome)
   Genes: OGAPODRAFT_15214 or OGAPODRAFT_16476 or OGAPODRAFT_16776

31. 3-hydroxyacyl-CoA dehydratase (3-hydroxyhexadecanoyl-CoA), peroxisomal, EC 4.2.1.17
   (S)-3-Hydroxyhexadecanoyl-CoA <=> H2O + trans-Hexadec-2-enoyl-CoA  (peroxisome)
   Genes: OGAPODRAFT_16776 or OGAPODRAFT_81917

32. 3-hydroxyacyl-CoA dehydrogenase (3-oxooctadecanoyl-CoA), peroxisomal, EC 1.1.1.35
   H+ + NADH + 3-Oxooctadecanoyl-CoA <=> NAD+ + (S)-3-Hydroxyoctadecanoyl-CoA  (peroxisome)
   Genes: OGAPODRAFT_15214 or OGAPODRAFT_16476 or OGAPODRAFT_16776